Arachidonic acid metabolism in Methylomonas methanica (strain MC09)
Subsystem of Path2Models BMID000000141724, a genome-scale metabolic model of Methylomonas methanica (strain MC09). It holds 2 reactions and 1 gene.
The model assigns no subsystems; reactions are grouped by the KEGG pathway of their KEGG reaction, so a group may be only a fragment of its pathway. Arrows are two-way because the pipeline did not curate directions.

- 15(S)-HPETE(1-) + 2 glutathione <-> glutathione disulfide(2-) + H2O + 15(S)-HETE(1-) in the intracellular. Glutathione: 15-HPETE oxidoreductase (EC 1.11.1.9), encoded by Metme_1481.
- 2 glutathione + 5(S)-HPTE <-> glutathione disulfide(2-) + H2O + 5-hydroxy-6E,8Z,11Z,14Z-icosatetraenoate in the intracellular. Glutathione: 5-HPETE oxidoreductase (EC 1.11.1.9), encoded by Metme_1481.